A KEGG organism pathway
Organism: Chondromyces crocatus (Prokaryotes > Bacteria > Myxococcota > Chondromyces) (part 2 of 3)
Derived from the reference map by orthology, which does not show that the pathway is active here.

[Reaction sequence 20 (genes listed for only part of it)]
4. Anhydrorhodovibrin <=> Rhodovibrin. Anhydrorhodovibrin + H2O <=> Rhodovibrin (R07522, EC 4.2.1.131). Catalysed by carotenoid 1,2-hydratase: CMC5_014480.
5. Rhodovibrin <=> Hydroxyspirilloxanthin (R07523, EC 1.3.99.27). Catalysed by 1-hydroxycarotenoid 3,4-desaturase: CMC5_014490.
6. Hydroxyspirilloxanthin <=> Spirilloxanthin. Reaction R07524. No gene is listed for this step.

[Reaction sequence 21 (genes listed for only part of it)]
1. D-Glucose 1-phosphate <=> dTDP-glucose. dTTP + D-Glucose 1-phosphate <=> Diphosphate + dTDP-glucose (R02328, EC 2.7.7.24). Catalysed by glucose-1-phosphate thymidylyltransferase: rfbA (CMC5_012510).
2. dTDP-glucose <=> dTDP-4-oxo-6-deoxy-D-glucose. dTDP-glucose <=> dTDP-4-oxo-6-deoxy-D-glucose + H2O (R06513, EC 4.2.1.46). Catalysed by dTDP-glucose 4,6-dehydratase: rfbB (CMC5_012520).
3. dTDP-4-oxo-6-deoxy-D-glucose <=> dTDP-4-dehydro-beta-L-rhamnose. Reaction R06514. No gene is listed for this step.
4. dTDP-4-dehydro-beta-L-rhamnose <=> dTDP-L-rhamnose. Reaction R02777. No gene is listed for this step.

[Further reactions]
- 3-Oxo-OPC8-CoA <=> OPC6-CoA. OPC6-CoA + Acetyl-CoA <=> CoA + 3-Oxo-OPC8-CoA (R07891, EC 2.3.1.16). Catalysed by acetyl-CoA acyltransferase: atoB.
- 3-Oxo-OPC6-CoA <=> OPC4-CoA. OPC4-CoA + Acetyl-CoA <=> CoA + 3-Oxo-OPC6-CoA (R07895, EC 2.3.1.16). Catalysed by acetyl-CoA acyltransferase: atoB.
- 3-Oxo-OPC4-CoA <=> (+)-7-Isojasmonic acid CoA. (+)-7-Isojasmonic acid CoA + Acetyl-CoA <=> CoA + 3-Oxo-OPC4-CoA (R07899, EC 2.3.1.16). Catalysed by acetyl-CoA acyltransferase: atoB.
- (S)-3-Hydroxy-3-methylglutaryl-CoA <=> (R)-Mevalonate. (R)-Mevalonate + CoA + 2 NAD+ <=> (S)-3-Hydroxy-3-methylglutaryl-CoA + 2 NADH + 2 H+ (R02081, EC 1.1.1.88). Catalysed by hydroxymethylglutaryl-CoA reductase: CMC5_040570.
- (5S,6S)-6-Amino-5-hydroxycyclohexa-1,3-diene-1-carboxylate <=> (1R,6S)-6-Amino-5-oxocyclohex-2-ene-1-carboxylate (R09707, EC 5.3.3.17). Catalysed by trans-2,3-dihydro-3-hydroxyanthranilate isomerase: phzF (CMC5_007820).
- Pyruvate <=> (S)-2-Acetolactate. (S)-2-Acetolactate + CO2 <=> 2 Pyruvate (R00226, EC 2.2.1.6). Catalysed by acetolactate synthase I/II/III large subunit: CMC5_064420.
- 2-Oxobutanoate <=> (S)-2-Aceto-2-hydroxybutanoate. Pyruvate + 2-Oxobutanoate <=> (S)-2-Aceto-2-hydroxybutanoate + CO2 (R08648, EC 2.2.1.6). Catalysed by acetolactate synthase I/II/III large subunit: CMC5_064420.
- (S)-3-Methyl-2-oxopentanoic acid <=> L-Isoleucine. L-Isoleucine + 2-Oxoglutarate <=> (S)-3-Methyl-2-oxopentanoic acid + L-Glutamate (R02199, EC 2.6.1.42). Catalysed by branched-chain amino acid aminotransferase: ilvE.
- 2-Phosphoglycolate <=> Glycolate. 2-Phosphoglycolate + H2O <=> Glycolate + Orthophosphate (R01334, EC 3.1.3.18). Catalysed by phosphoglycolate phosphatase: dehII (CMC5_033890).
- Glycolate + Oxygen <=> Glyoxylate + Hydrogen peroxide (R00475, EC 1.1.3.15). Catalysed by glycolate dehydrogenase FAD-linked subunit: glcE (CMC5_063870).
- Hydrogen peroxide <=> Oxygen. 2 Hydrogen peroxide <=> Oxygen + 2 H2O (R00009, EC 1.11.1.6). Catalysed by catalase: katE (CMC5_017120).
- Glyoxylate + L-Glutamate <=> 2-Oxoglutarate + Glycine. Glycine + 2-Oxoglutarate <=> Glyoxylate + L-Glutamate (R00372, EC 2.6.1.-). Catalysed by 2-aminoadipate transaminase: CMC5_036600.
- Glycine <=> L-Serine. 5,10-Methylenetetrahydrofolate + Glycine + H2O <=> Tetrahydrofolate + L-Serine (R00945, EC 2.1.2.1). Catalysed by glycine hydroxymethyltransferase: glyA (CMC5_069780).
- Glycine <=> Ammonia. Glycine + Tetrahydrofolate + NAD+ <=> 5,10-Methylenetetrahydrofolate + Ammonia + CO2 + NADH + H+ (R01221, EC 1.4.1.27). Catalysed by glycine cleavage system P protein (glycine dehydrogenase) subunit 1: gcvP1 (CMC5_035240); glycine cleavage system P protein (glycine dehydrogenase) subunit 2: gcvPB (CMC5_011900); dihydrolipoyl dehydrogenase: lpdA (CMC5_002800); glycine cleavage system T protein (aminomethyltransferase): gcvT (CMC5_035260); glycine cleavage system H protein: gcvH (CMC5_035250).
- 2-Methoxy-6-all-trans-polyprenyl-1,4-benzoquinol <=> 5-Methoxy-2-methyl-3-(all-trans-polyprenyl)benzene-1,4-diol. S-Adenosyl-L-methionine + 2-Methoxy-6-all-trans-polyprenyl-1,4-benzoquinol <=> S-Adenosyl-L-homocysteine + 5-Methoxy-2-methyl-3-(all-trans-polyprenyl)benzene-1,4-diol (R09737, EC 2.1.1.201). Catalysed by demethylmenaquinone methyltransferase / 2-methoxy-6-polyprenyl-1,4-benzoquinol methylase: ubiE.
- D-Fructose 6-phosphate <=> D-Mannose 6-phosphate. D-Mannose 6-phosphate <=> D-Fructose 6-phosphate (R00772, EC 5.3.1.8). Catalysed by mannose-6-phosphate isomerase: CMC5_040950.
- D-Mannose 6-phosphate <=> D-Mannose 1-phosphate (R01818, EC 5.4.2.8). Catalysed by phosphomannomutase: pgm (CMC5_030760); phosphomannomutase / phosphoglucomutase: cpsG (CMC5_008980).
- D-Mannose 1-phosphate <=> GDP-mannose. GTP + D-Mannose 1-phosphate <=> Diphosphate + GDP-mannose (R00885, EC 2.7.7.13). Catalysed by mannose-1-phosphate guanylyltransferase: CMC5_049650; mannose-1-phosphate guanylyltransferase: CMC5_011570.
- Isopenicillin N <=> Penicillin N (R04147, EC 5.1.1.17). Catalysed by isopenicillin-N epimerase: CMC5_004080.
- Anthraniloyl-CoA <=> 2-Methylquinolin-4-ol. Anthraniloyl-CoA + 2 Malonyl-CoA <=> 2-Methylquinolin-4-ol + 3 CO2 + 3 CoA (R12049, EC 2.3.1.-). Catalysed by acyl carrier protein: CMC5_005830, acpP (CMC5_041170), acpP (CMC5_061710), acpP (CMC5_074250), acpP (CMC5_079180).
- L-Methionine <=> S-Adenosyl-L-methionine. Orthophosphate + Diphosphate + S-Adenosyl-L-methionine <=> ATP + L-Methionine + H2O (R00177, EC 2.5.1.6). Catalysed by S-adenosylmethionine synthetase: metK (CMC5_076810).
- L-4-Hydroxyphenylglycine + L-Arginine + L-Serine <=> Nocardicin G. 5 ATP + 3 L-4-Hydroxyphenylglycine + L-Arginine + L-Serine + H2O <=> 5 AMP + 5 Diphosphate + Nocardicin G + L-4-Hydroxyphenylglycyl-L-arginine (R10880). Catalysed by MbtH protein: mbtH (CMC5_005690).
- O-Phospho-L-serine <=> N-[(2S)-2-Amino-2-carboxyethyl]-L-glutamate. O-Phospho-L-serine + L-Glutamate <=> N-[(2S)-2-Amino-2-carboxyethyl]-L-glutamate + Orthophosphate (R11705, EC 2.5.1.140). Catalysed by N-(2-amino-2-carboxyethyl)-L-glutamate synthase: cysM (CMC5_048460).
- L-Tryptophan <=> Tryptamine. L-Tryptophan <=> Tryptamine + CO2 (R00685, EC 4.1.1.105, 4.1.1.28). Catalysed by aromatic-L-amino-acid/L-tryptophan decarboxylase: CMC5_029620.
- Chorismate <=> Anthranilate. Chorismate + Ammonia <=> Anthranilate + Pyruvate + H2O (R00985, EC 4.1.3.27). Catalysed by anthranilate synthase component I: trpE (CMC5_022080), CMC5_046420; anthranilate synthase component II: CMC5_052280.
- Chorismate <=> Anthranilate. Chorismate + L-Glutamine <=> Anthranilate + Pyruvate + L-Glutamate (R00986, EC 4.1.3.27). Catalysed by anthranilate synthase component I: trpE, CMC5_046420; anthranilate synthase component II: CMC5_052280.
- N-(5-Phospho-D-ribosyl)anthranilate <=> 1-(2-Carboxyphenylamino)-1-deoxy-D-ribulose 5-phosphate (R03509, EC 5.3.1.24). Catalysed by phosphoribosylanthranilate isomerase: trpF (CMC5_051690).
- gamma-Carotene <=> 1'-Hydroxy-gamma-carotene. gamma-Carotene + H2O <=> 1'-Hydroxy-gamma-carotene (R07516, EC 4.2.1.131). Catalysed by carotenoid 1,2-hydratase: CMC5_014480.
- (S)-beta-Tyrosyl-[pcp] <=> (S)-3-Chloro-beta-tyrosyl-[pcp]. (S)-beta-Tyrosyl-[pcp] + FADH2 + Cl- + Oxygen + H+ <=> (S)-3-Chloro-beta-tyrosyl-[pcp] + FAD + 2 H2O (R11368, EC 1.14.19.-). Catalysed by FAD-dependent halogenase: CMC5_053240, CMC5_053840.
- alpha-Carotene <=> Zeinoxanthin. alpha-Carotene + 2 Reduced ferredoxin + H+ + Oxygen <=> Zeinoxanthin + 2 Oxidized ferredoxin + H2O (R07530, EC 1.14.15.24). Catalysed by beta-carotene 3-hydroxylase: CMC5_014450.
- Canthaxanthin <=> Phoenicoxanthin. Canthaxanthin + 2 Reduced ferredoxin + H+ + Oxygen <=> Phoenicoxanthin + 2 Oxidized ferredoxin + H2O (R07568, EC 1.14.15.24). Catalysed by beta-carotene 3-hydroxylase: CMC5_014450.
- Phoenicoxanthin <=> Astaxanthin. Phoenicoxanthin + 2 Reduced ferredoxin + H+ + Oxygen <=> Astaxanthin + 2 Oxidized ferredoxin + H2O (R07572, EC 1.14.15.24). Catalysed by beta-carotene 3-hydroxylase: CMC5_014450.
- Prephenate <=> L-Arogenate. Oxaloacetate + L-Arogenate <=> L-Aspartate + Prephenate (R01731, EC 2.6.1.57). Catalysed by aromatic-amino-acid transaminase: CMC5_003590.
- (R)-2-Aza-beta-tyrosyl-[pcp] <=> (R)-2-Aza-3-chloro-beta-tyrosyl-[pcp]. (R)-2-Aza-beta-tyrosyl-[pcp] + FADH2 + Cl- + Oxygen + H+ <=> (R)-2-Aza-3-chloro-beta-tyrosyl-[pcp] + FAD + 2 H2O (R11393, EC 1.14.19.-). Catalysed by FAD-dependent halogenase: CMC5_053240, CMC5_053840.
- L-Arogenate <=> L-Phenylalanine. L-Arogenate <=> L-Phenylalanine + H2O + CO2 (R00691, EC 4.2.1.51). Catalysed by chorismate mutase / prephenate dehydratase: CMC5_064460.
- 2-Amino-4,5-dihydroxy-6-oxo-7-(phosphooxy)heptanoate <=> 3-Amino-4-hydroxybenzoate. 2-Amino-4,5-dihydroxy-6-oxo-7-(phosphooxy)heptanoate <=> 3-Amino-4-hydroxybenzoate + Orthophosphate + 2 H2O (R10469, EC 4.1.99.20). Catalysed by 3-amino-4-hydroxybenzoic acid synthase: aroB (CMC5_017700).
- L-Glutamate + L-Cysteine => gamma-L-Glutamyl-L-cysteine. ATP + L-Glutamate + L-Cysteine <=> ADP + Orthophosphate + gamma-L-Glutamyl-L-cysteine (R00894, EC 6.3.2.2). Catalysed by glutamate---cysteine ligase: gshA (CMC5_074030).
- L-Histidine => Hercynine. L-Histidine + 3 S-Adenosyl-L-methionine + H+ <=> Hercynine + 3 S-Adenosyl-L-homocysteine (R01169, EC 2.1.1.44). Catalysed by L-histidine Nalpha-methyltransferase: CMC5_025140.
- trans,trans-Farnesyl diphosphate <=> di-trans,poly-cis-Undecaprenyl diphosphate. trans,trans-Farnesyl diphosphate + 8 Isopentenyl diphosphate <=> di-trans,poly-cis-Undecaprenyl diphosphate + 8 Diphosphate (R06447, EC 2.5.1.31). Catalysed by undecaprenyl diphosphate synthase: CMC5_025200, CMC5_061110.
- trans,trans-Farnesyl diphosphate <=> (1E,4S,5E,7R)-Germacra-1(10),5-dien-11-ol. trans,trans-Farnesyl diphosphate + H2O <=> (1E,4S,5E,7R)-Germacra-1(10),5-dien-11-ol + Diphosphate (R07647, EC 4.2.3.22). Catalysed by germacradienol/geosmin synthase: CMC5_068260.
- (1E,4S,5E,7R)-Germacra-1(10),5-dien-11-ol <=> Geosmin. (1E,4S,5E,7R)-Germacra-1(10),5-dien-11-ol + H2O <=> Geosmin + Acetone (R09487, EC 4.1.99.16). Catalysed by germacradienol/geosmin synthase: CMC5_068260.
- trans,trans-Farnesyl diphosphate <=> all-trans-Octaprenyl diphosphate. trans,trans-Farnesyl diphosphate + 5 Isopentenyl diphosphate <=> all-trans-Octaprenyl diphosphate + 5 Diphosphate (R09248, EC 2.5.1.90). Catalysed by octaprenyl-diphosphate synthase: CMC5_043530.
- Acyl-carrier protein + Malonyl-CoA <=> Malonyl-[acyl-carrier protein]. Malonyl-CoA + Acyl-carrier protein <=> CoA + Malonyl-[acyl-carrier protein] (R01626, EC 2.3.1.39). Catalysed by [acyl-carrier-protein] S-malonyltransferase: CMC5_041150.
- Acetyl-CoA <=> Malonyl-CoA. ATP + Acetyl-CoA + HCO3- <=> ADP + Orthophosphate + Malonyl-CoA (R00742, EC 6.4.1.2). Catalysed by acetyl-CoA carboxylase, biotin carboxylase subunit: CMC5_039480, CMC5_051030; acetyl-CoA carboxylase carboxyl transferase subunit alpha: CMC5_009330; acetyl-CoA carboxylase carboxyl transferase subunit beta: CMC5_029190; acetyl-CoA carboxylase biotin carboxyl carrier protein: CMC5_046310, CMC5_051040.
- Acetaldehyde <=> Acetate. Acetaldehyde + NAD+ + H2O <=> Acetate + NADH + H+ (R00710, EC 1.2.1.3). Catalysed by aldehyde dehydrogenase (NAD+): aldA (CMC5_010990), aldA (CMC5_030260), aldA (CMC5_069450).
- Acetate <=> Acetyl-CoA. ATP + Acetate + CoA <=> AMP + Diphosphate + Acetyl-CoA (R00235, EC 6.2.1.1). Catalysed by acetyl-CoA synthetase: acs (CMC5_007720), acs (CMC5_009420), CMC5_078580.
- Propanoyl-CoA + Acetyl-CoA <=> 2-Methylacetoacetyl-CoA. Propanoyl-CoA + Acetyl-CoA <=> CoA + 2-Methylacetoacetyl-CoA (R00927, EC 2.3.1.16). Catalysed by acetyl-CoA acyltransferase: atoB.
- cis-beta-D-Glucosyl-2-hydroxycinnamate <=> cis-2-Hydroxycinnamate. cis-beta-D-Glucosyl-2-hydroxycinnamate + H2O <=> cis-2-Hydroxycinnamate + D-Glucose (R04998, EC 3.2.1.21). Catalysed by beta-glucosidase: bglX (CMC5_041560).
- Acetaldehyde <=> Acetate. Acetaldehyde + NADP+ + H2O <=> Acetate + NADPH + H+ (R00711, EC 1.2.1.-). Catalysed by aldehyde dehydrogenase: aldA (CMC5_005890).
- Malonyl-CoA <=> Dodecanoyl-[acyl-carrier protein]. Malonyl-CoA + Acetyl-CoA <=> Dodecanoyl-[acyl-carrier protein] (R11671). Catalysed by 3-oxoacyl-[acyl-carrier protein] reductase: fabG (CMC5_041160), CMC5_053620, fabG (CMC5_065510); [acyl-carrier-protein] S-malonyltransferase: CMC5_041150.
- 4-Hydroxybenzoyl-CoA <=> 4-Hydroxybenzoate. 4-Hydroxybenzoyl-CoA + H2O <=> 4-Hydroxybenzoate + CoA (R01301, EC 3.1.2.23). Catalysed by 4-hydroxybenzoyl-CoA thioesterase: CMC5_031430.
- L-Aspartate <=> Oxaloacetate. L-Aspartate + 2-Oxoglutarate <=> Oxaloacetate + L-Glutamate (R00355, EC 2.6.1.1). Catalysed by aspartate aminotransferase: CMC5_000580, CMC5_053800, CMC5_059120.
- Pyruvate <=> Phosphoenolpyruvate. ATP + Pyruvate + H2O <=> AMP + Phosphoenolpyruvate + Orthophosphate (R00199, EC 2.7.9.2). Catalysed by pyruvate, water dikinase: CMC5_021730, CMC5_047480.
- Pyruvate <=> Phosphoenolpyruvate. ATP + Pyruvate <=> ADP + Phosphoenolpyruvate (R00200, EC 2.7.1.40). Catalysed by pyruvate kinase: pyk (CMC5_037960), CMC5_075000.
- Pyruvate <=> Acetyl-CoA. Pyruvate + CoA + NAD+ <=> Acetyl-CoA + CO2 + NADH + H+ (R00209, EC 1.2.1.104). Catalysed by pyruvate dehydrogenase E1 component subunit alpha: CMC5_002780, CMC5_041310, CMC5_066680; pyruvate dehydrogenase E1 component subunit beta: CMC5_041300, bkdA2 (CMC5_066690); dihydrolipoyl dehydrogenase: lpdA; pyruvate dehydrogenase E2 component (dihydrolipoyllysine-residue acetyltransferase): CMC5_041290, CMC5_066700.
- Oxaloacetate <=> Phosphoenolpyruvate. GTP + Oxaloacetate <=> GDP + Phosphoenolpyruvate + CO2 (R00431, EC 4.1.1.32). Catalysed by phosphoenolpyruvate carboxykinase (GTP): pckA (CMC5_042400).
- Oxaloacetate <=> Phosphoenolpyruvate. ITP + Oxaloacetate <=> IDP + Phosphoenolpyruvate + CO2 (R00726, EC 4.1.1.32). Catalysed by phosphoenolpyruvate carboxykinase (GTP): pckA.
- 3,4-Dihydroxy-L-phenylalanine <=> Dopamine. 3,4-Dihydroxy-L-phenylalanine <=> Dopamine + CO2 (R02080, EC 4.1.1.28). Catalysed by aromatic-L-amino-acid/L-tryptophan decarboxylase: CMC5_029620.
- Dopamine <=> 3,4-Dihydroxyphenylacetaldehyde. Dopamine + H2O + Oxygen <=> 3,4-Dihydroxyphenylacetaldehyde + Ammonia + Hydrogen peroxide (R04300, EC 1.4.3.4). Catalysed by monoamine oxidase: CMC5_026480, CMC5_058140.
- L-Tyrosine <=> 3-(4-Hydroxyphenyl)pyruvate. L-Tyrosine + 2-Oxoglutarate <=> 3-(4-Hydroxyphenyl)pyruvate + L-Glutamate (R00734, EC 2.6.1.1, 2.6.1.57). Catalysed by aspartate aminotransferase: CMC5_000580, CMC5_053800, CMC5_059120; aromatic-amino-acid transaminase: CMC5_003590.
- L-Tyrosine <=> Tyramine. L-Tyrosine <=> Tyramine + CO2 (R00736, EC 4.1.1.28). Catalysed by aromatic-L-amino-acid/L-tryptophan decarboxylase: CMC5_029620.
- all-trans-Neurosporene <=> Chloroxanthin. all-trans-Neurosporene + H2O <=> Chloroxanthin (R07532, EC 4.2.1.131). Catalysed by carotenoid 1,2-hydratase: CMC5_014480.
- Chloroxanthin <=> Demethylspheroidene (R07534, EC 1.3.99.27). Catalysed by 1-hydroxycarotenoid 3,4-desaturase: CMC5_014490.
- Spheroidene <=> Hydroxyspheroidene. Spheroidene + H2O <=> Hydroxyspheroidene (R07536, EC 4.2.1.131). Catalysed by carotenoid 1,2-hydratase: CMC5_014480.
- Spheroidenone <=> Hydroxyspheroidenone. Spheroidenone + H2O <=> Hydroxyspheroidenone (R07539, EC 4.2.1.131). Catalysed by carotenoid 1,2-hydratase: CMC5_014480.
- Dimethylallyl diphosphate <=> tRNA containing 6-isopentenyladenosine. Dimethylallyl diphosphate + tRNA adenine <=> Diphosphate + tRNA containing 6-isopentenyladenosine (R01122, EC 2.5.1.75). Catalysed by tRNA dimethylallyltransferase: CMC5_004420.
- Menaquinone <=> Menaquinol. Menaquinone + H+ + NADH <=> Menaquinol + NAD+ (R02964, EC 1.6.5.2). Catalysed by NAD(P)H dehydrogenase (quinone): CMC5_051320; NAD(P)H dehydrogenase (quinone): nmrA (CMC5_043770), nmrA (CMC5_058190).
- Menaquinol <=> 2,3-Epoxymenaquinone. 2,3-Epoxymenaquinone + Gla protein + H2O <=> Menaquinol + Gla protein precursor + CO2 + Oxygen (R09991, EC 4.1.1.90). Catalysed by vitamin K-dependent gamma-carboxylase: hsdR (CMC5_035660).
- Phylloquinol <=> Phylloquinone. Phylloquinone + NADH + H+ <=> Phylloquinol + NAD+ (R03816, EC 1.6.5.2). Catalysed by NAD(P)H dehydrogenase (quinone): CMC5_051320; NAD(P)H dehydrogenase (quinone): nmrA.
- Phylloquinol <=> Vitamin K1 epoxide. Gla protein + Vitamin K1 epoxide + H2O <=> Gla protein precursor + Phylloquinol + CO2 + Oxygen (R05144, EC 4.1.1.90). Catalysed by vitamin K-dependent gamma-carboxylase: hsdR.
- L-Valine <=> 3-Methyl-2-oxobutanoic acid. L-Valine + Pyruvate <=> 3-Methyl-2-oxobutanoic acid + L-Alanine (R01215, EC 2.6.1.66). Catalysed by alanine-synthesizing transaminase: CMC5_060510.
- L-Valine <=> 3-Methyl-2-oxobutanoic acid. L-Valine + H2O + NAD+ <=> 3-Methyl-2-oxobutanoic acid + Ammonia + NADH + H+ (R01434, EC 1.4.1.9). Catalysed by leucine dehydrogenase: CMC5_007100, CMC5_032400.
- L-Isoleucine <=> (S)-3-Methyl-2-oxopentanoic acid. L-Isoleucine + NAD+ + H2O <=> (S)-3-Methyl-2-oxopentanoic acid + Ammonia + NADH + H+ (R02196, EC 1.4.1.9). Catalysed by leucine dehydrogenase: CMC5_007100, CMC5_032400.
- 2-Oxoglutarate <=> Succinyl-CoA. 2-Oxoglutarate + CoA + NAD+ <=> Succinyl-CoA + CO2 + NADH + H+ (R08549, EC 1.2.1.105). Catalysed by 2-oxoglutarate dehydrogenase E1 component: sucA (CMC5_033110); dihydrolipoyl dehydrogenase: lpdA; 2-oxoglutarate dehydrogenase E2 component (dihydrolipoamide succinyltransferase): CMC5_069790.
- L-Glutamate <=> 2-Oxoglutarate. 2 L-Glutamate + NADP+ <=> L-Glutamine + 2-Oxoglutarate + NADPH + H+ (R00114, EC 1.4.1.13). Catalysed by glutamate synthase (NADPH) small chain: gltD (CMC5_078660).
- L-Glutamate <=> L-Glutamyl 5-phosphate. ATP + L-Glutamate <=> ADP + L-Glutamyl 5-phosphate (R00239, EC 2.7.2.11). Catalysed by glutamate 5-kinase: proB (CMC5_003860).
- L-Glutamate <=> N-Acetyl-L-glutamate. Acetyl-CoA + L-Glutamate <=> CoA + N-Acetyl-L-glutamate (R00259, EC 2.3.1.1). Catalysed by bifunctional N-acetylglutamate synthase/kinase: argB (CMC5_043080).
- N-Acetyl-L-glutamate <=> N-Acetyl-L-glutamate 5-phosphate. ATP + N-Acetyl-L-glutamate <=> ADP + N-Acetyl-L-glutamate 5-phosphate (R02649, EC 2.7.2.8). Catalysed by acetylglutamate kinase: argB (CMC5_013350); bifunctional N-acetylglutamate synthase/kinase: argB.
- Uroporphyrinogen I <=> Coproporphyrinogen I. Uroporphyrinogen I <=> Coproporphyrinogen I + 4 CO2 (R04972, EC 4.1.1.37). Catalysed by uroporphyrinogen decarboxylase: hemE.
- Coproporphyrinogen III <=> Coproporphyrin III. Coproporphyrinogen III + 3 Oxygen <=> Coproporphyrin III + 3 Hydrogen peroxide (R04178, EC 1.3.3.15). Catalysed by protoporphyrinogen/coproporphyrinogen III oxidase: hemG.
- Biliverdin <=> (3Z)-Phycocyanobilin. Biliverdin + 4 Reduced ferredoxin <=> (3Z)-Phycocyanobilin + 4 Oxidized ferredoxin (R05817, EC 1.3.7.5). Catalysed by phycocyanobilin:ferredoxin oxidoreductase: CMC5_010270.
- Heme <=> Heme O. Heme + H2O + trans,trans-Farnesyl diphosphate <=> Heme O + Diphosphate (R07411, EC 2.5.1.141). Catalysed by heme o synthase: cyoE (CMC5_058590).
- Heme O <=> Heme A. Heme O + H2O + 2 Acceptor <=> Heme A + 2 Reduced acceptor (R07412, EC 1.17.99.9). Catalysed by heme a synthase: CMC5_062180.
- Heme <=> Biliverdin-IX-delta. Heme + 3 Reduced acceptor + 3 Oxygen <=> Biliverdin-IX-delta + CO + Fe2+ + 3 Acceptor + 3 H2O (R11816, EC 1.14.99.58). Catalysed by heme oxygenase (biliverdin-IX-beta and delta-forming): pdxH (CMC5_075200).
- 3-Phospho-D-glycerate <=> 3-Phospho-D-glyceroyl phosphate. ATP + 3-Phospho-D-glycerate <=> ADP + 3-Phospho-D-glyceroyl phosphate (R01512, EC 2.7.2.3). Catalysed by phosphoglycerate kinase: pgk (CMC5_016450).
- 3-Phospho-D-glycerate <=> 3-Phosphonooxypyruvate. 3-Phospho-D-glycerate + NAD+ <=> 3-Phosphonooxypyruvate + NADH + H+ (R01513, EC 1.1.1.95). Catalysed by D-3-phosphoglycerate dehydrogenase / 2-oxoglutarate reductase: CMC5_028880, CMC5_073050.
- L-Serine <=> Pyruvate. L-Serine <=> Pyruvate + Ammonia (R00220, EC 4.3.1.17, 4.3.1.19). Catalysed by L-serine dehydratase: CMC5_029480; threonine dehydratase: CMC5_031760.
- O-Phospho-L-serine <=> 3-Phosphonooxypyruvate. O-Phospho-L-serine + 2-Oxoglutarate <=> 3-Phosphonooxypyruvate + L-Glutamate (R04173, EC 2.6.1.52). Catalysed by phosphoserine aminotransferase: CMC5_040100.
- L-Serine <=> L-Cysteine. L-Serine + Hydrogen sulfide <=> L-Cysteine + H2O (R00891, EC 4.2.1.22). Catalysed by cystathionine beta-synthase: CMC5_013290.
- L-Serine <=> L-Cystathionine. L-Serine + L-Homocysteine <=> L-Cystathionine + H2O (R01290, EC 4.2.1.22). Catalysed by cystathionine beta-synthase: CMC5_013290.
- L-Cystathionine <=> L-Cysteine. L-Cystathionine + H2O <=> L-Cysteine + Ammonia + 2-Oxobutanoate (R01001, EC 4.4.1.1). Catalysed by cystathionine gamma-lyase: metB (CMC5_025910), metB (CMC5_050890).
- L-Homocysteine <=> L-Methionine. 5-Methyltetrahydrofolate + L-Homocysteine <=> Tetrahydrofolate + L-Methionine (R00946, EC 2.1.1.13). Catalysed by 5-methyltetrahydrofolate--homocysteine methyltransferase: CMC5_073810; methionine synthase / methylenetetrahydrofolate reductase (NADH): CMC5_001790.
- 2-(2'-Methylthio)ethylmalic acid <=> 3-(2'-Methylthio)ethylmalic acid (R08620, EC 4.2.1.170). Catalysed by 3-isopropylmalate/(R)-2-methylmalate dehydratase large subunit: CMC5_003450.
- 2-Oxo-5-methylthiopentanoic acid <=> Homomethionine. 2-Oxo-5-methylthiopentanoic acid + L-Amino acid <=> Homomethionine + 2-Oxo acid (R08622, EC 2.6.1.-). Catalysed by branched-chain amino acid aminotransferase: ilvE.
- L-Homocysteine <=> L-Methionine. 5-Methyltetrahydropteroyltri-L-glutamate + L-Homocysteine <=> Tetrahydropteroyltri-L-glutamate + L-Methionine (R04405, EC 2.1.1.14). Catalysed by 5-methyltetrahydropteroyltriglutamate--homocysteine methyltransferase: CMC5_024880.
- L-Homocysteine <=> L-Methionine. S-Methyl-L-methionine + L-Homocysteine <=> 2 L-Methionine (R11063, EC 2.1.1.10). Catalysed by homocysteine S-methyltransferase: CMC5_014200.
- D-Glycerate <=> 2-Phospho-D-glycerate. D-Glycerate + ATP <=> 2-Phospho-D-glycerate + ADP (R08572, EC 2.7.1.165). Catalysed by glycerate 2-kinase: CMC5_043340.
- 2-Phospho-D-glycerate <=> Phosphoenolpyruvate. 2-Phospho-D-glycerate <=> Phosphoenolpyruvate + H2O (R00658, EC 4.2.1.11). Catalysed by enolase 1/2/3: CMC5_083340.
- 2-Phospho-D-glycerate <=> 3-Phospho-D-glycerate (R01518, EC 5.4.2.11, 5.4.2.12). Catalysed by 2,3-bisphosphoglycerate-dependent phosphoglycerate mutase: gpmA (CMC5_029150); 2,3-bisphosphoglycerate-independent phosphoglycerate mutase: gpmA (CMC5_020860); 2,3-bisphosphoglycerate-dependent phosphoglycerate mutase: gpm (CMC5_005880).
- Ammonia <=> L-Glutamine. L-Glutamine + H2O <=> L-Glutamate + Ammonia (R00256, EC 3.5.1.2, 6.3.5.5). Catalysed by carbamoyl-phosphate synthase large subunit: carB; carbamoyl-phosphate synthase small subunit: carA; phosphoribosylformylglycinamidine synthase subunit PurQ / glutaminase: CMC5_076720.
- L-Proline <=> (S)-1-Pyrroline-5-carboxylate. L-Proline + NAD+ <=> (S)-1-Pyrroline-5-carboxylate + NADH + H+ (R01248, EC 1.5.1.2). Catalysed by pyrroline-5-carboxylate reductase: proC (CMC5_073740).
- L-Proline <=> (S)-1-Pyrroline-5-carboxylate. L-Proline + NADP+ <=> (S)-1-Pyrroline-5-carboxylate + NADPH + H+ (R01251, EC 1.5.1.2). Catalysed by pyrroline-5-carboxylate reductase: proC.
- ATP + Glycerol <=> ADP + sn-Glycerol 3-phosphate (R00847, EC 2.7.1.30). Catalysed by glycerol kinase: glpK (CMC5_009350).
- Links D-Glyceraldehyde and D-Glycerate. D-Glyceraldehyde + NAD+ + H2O <=> D-Glycerate + NADH + H+ (R01752, EC 1.2.1.3). Catalysed by aldehyde dehydrogenase (NAD+): aldA.
- Links Triacylglycerol and 1,2-Diacyl-sn-glycerol. Triacylglycerol + H2O <=> 1,2-Diacyl-sn-glycerol + Fatty acid (R02250, EC 3.1.1.3). Catalysed by triacylglycerol lipase: CMC5_084230.
- CDP-diacylglycerol <=> Phosphatidylserine. CDP-diacylglycerol + L-Serine <=> CMP + Phosphatidylserine (R01800, EC 2.7.8.8). Catalysed by CDP-diacylglycerol---serine O-phosphatidyltransferase: pssA (CMC5_048660), pssA (CMC5_065810).
- Phosphatidylserine <=> Phosphatidylethanolamine. Phosphatidylserine <=> Phosphatidylethanolamine + CO2 (R02055, EC 4.1.1.65). Catalysed by phosphatidylserine decarboxylase: psd (CMC5_082710).
- Phosphatidate <=> CDP-diacylglycerol. CTP + Phosphatidate <=> Diphosphate + CDP-diacylglycerol (R01799, EC 2.7.7.41). Catalysed by phosphatidate cytidylyltransferase: cdsA (CMC5_025190).
- Phosphatidate <=> 1-Acyl-sn-glycerol 3-phosphate. Phosphatidate + CoA <=> 1-Acyl-sn-glycerol 3-phosphate + Acyl-CoA (R02241, EC 2.3.1.51). Catalysed by 1-acyl-sn-glycerol-3-phosphate acyltransferase: CMC5_000670, CMC5_041690, CMC5_043620.
- 1,2-Diacyl-sn-glycerol <=> Phosphatidate. ATP + 1,2-Diacyl-sn-glycerol <=> ADP + Phosphatidate (R02240, EC 2.7.1.107). Catalysed by diacylglycerol kinase (ATP): dgkA (CMC5_002650), CMC5_071360, CMC5_075650, CMC5_076130.

The pathway described above: Biosynthesis of secondary metabolites - Chondromyces crocatus
KEGG pathway ccro01110
